# Thiamine metabolism - Haloquadratum walsbyi DSM 16790
KEGG pathway hwa00730
Organism: Haloquadratum walsbyi DSM 16790 (Prokaryotes > Archaea > Methanobacteriota > Haloquadratum)
Projected from a reference pathway through KEGG orthologs, so not all of it need apply to this organism.
Class: Metabolism > Metabolism of cofactors and vitamins

Thiamine salvage pathway, HMP/HET => TMP (module M00899, complete in this genome)
(1) 5-(2-Hydroxyethyl)-4-methylthiazole => 4-Methyl-5-(2-phosphooxyethyl)thiazole. ATP + 5-(2-Hydroxyethyl)-4-methylthiazole <=> ADP + 4-Methyl-5-(2-phosphooxyethyl)thiazole (R04448, EC 2.7.1.50). Catalysed by hydroxyethylthiazole kinase: thiM (HQ_2656A).
(2) New starting compound: 4-Amino-5-hydroxymethyl-2-methylpyrimidine => 4-Amino-2-methyl-5-(phosphooxymethyl)pyrimidine. ATP + 4-Amino-5-hydroxymethyl-2-methylpyrimidine <=> ADP + 4-Amino-2-methyl-5-(phosphooxymethyl)pyrimidine (R03471, EC 2.7.1.49). Catalysed by hydroxymethylpyrimidine/phosphomethylpyrimidine kinase: thiD (HQ_2657A).
(3) 4-Amino-2-methyl-5-(phosphooxymethyl)pyrimidine => 4-Amino-5-hydroxymethyl-2-methylpyrimidine diphosphate. ATP + 4-Amino-2-methyl-5-(phosphooxymethyl)pyrimidine <=> ADP + 4-Amino-5-hydroxymethyl-2-methylpyrimidine diphosphate (R04509, EC 2.7.4.7). Catalysed by hydroxymethylpyrimidine/phosphomethylpyrimidine kinase: thiD.
(4) 4-Amino-5-hydroxymethyl-2-methylpyrimidine diphosphate + 4-Methyl-5-(2-phosphooxyethyl)thiazole => Thiamin monophosphate. 4-Amino-5-hydroxymethyl-2-methylpyrimidine diphosphate + 4-Methyl-5-(2-phosphooxyethyl)thiazole <=> Diphosphate + Thiamin monophosphate (R03223, EC 2.5.1.3). Catalysed by thiamine-phosphate pyrophosphorylase: thiE (HQ_2655A).

Thiamine biosynthesis, archaea, AIR (+ NAD+) => TMP/TPP (module M00896, partly present)
(1) Glycine + NAD+ => ADP-5-ethyl-4-methylthiazole-2-carboxylate. NAD+ + Glycine + Hydrogen sulfide <=> Nicotinamide + ADP-5-ethyl-4-methylthiazole-2-carboxylate + 3 H2O (R12026, EC 2.4.2.59). Catalysed by sulfide-dependent adenosine diphosphate thiazole synthase: thi4 (HQ_1276A).
(2) ADP-5-ethyl-4-methylthiazole-2-carboxylate => 2-(2-Carboxy-4-methylthiazol-5-yl)ethyl phosphate. Reaction R10711. No gene is listed for this step.
(3) New starting compound: Aminoimidazole ribotide => 4-Amino-2-methyl-5-(phosphooxymethyl)pyrimidine. Reaction R03472. No gene is listed for this step.
(4) 4-Amino-2-methyl-5-(phosphooxymethyl)pyrimidine => 4-Amino-5-hydroxymethyl-2-methylpyrimidine diphosphate. Reaction R04509 (thiD), as in step 3 of module M00899.
(5) 4-Amino-5-hydroxymethyl-2-methylpyrimidine diphosphate + 2-(2-Carboxy-4-methylthiazol-5-yl)ethyl phosphate => Thiamin monophosphate. 4-Amino-5-hydroxymethyl-2-methylpyrimidine diphosphate + 2-(2-Carboxy-4-methylthiazol-5-yl)ethyl phosphate <=> Thiamin monophosphate + Diphosphate + CO2 (R10712, EC 2.5.1.3). Catalysed by thiamine-phosphate pyrophosphorylase: thiE.
(6) Thiamin monophosphate => Thiamin diphosphate. ATP + Thiamin monophosphate <=> ADP + Thiamin diphosphate (R00617, EC 2.7.4.16). Catalysed by thiamine-monophosphate kinase: thiL (HQ_1102A).

Further reactions
- Thiamin diphosphate => Thiamin triphosphate. Thiamin diphosphate + ADP <=> Thiamin triphosphate + AMP (R11319, EC 2.7.4.3). Catalysed by adenylate kinase: adkA (HQ_1449A), adk1 (HQ_2767A).
- Thiamine => 4-Amino-5-hydroxymethyl-2-methylpyrimidine + 5-(2-Hydroxyethyl)-4-methylthiazole. Thiamine + H2O <=> 4-Amino-5-hydroxymethyl-2-methylpyrimidine + 5-(2-Hydroxyethyl)-4-methylthiazole + H+ (R02133, EC 3.5.99.2). Catalysed by thiaminase (transcriptional activator TenA): tenA (HQ_2369A).
- 4-Amino-5-aminomethyl-2-methylpyrimidine => 4-Amino-5-hydroxymethyl-2-methylpyrimidine. 4-Amino-5-aminomethyl-2-methylpyrimidine + H2O <=> 4-Amino-5-hydroxymethyl-2-methylpyrimidine + Ammonia (R09993, EC 3.5.99.2). Catalysed by thiaminase (transcriptional activator TenA): tenA.

Modules complete in this genome
- Thiamine salvage pathway, HMP/HET => TMP (M00899)
